Fatty acid elongation in Emergencia timonensis (metagenomic species pangenome msp_0104)
Subsystem of Gut microbiome atlas model msp_0104, a genome-scale metabolic model of Emergencia timonensis (metagenomic species pangenome msp_0104). It holds 7 reactions.
The model file names no subsystems; reactions are grouped by the subsystem or pathway that their identifiers have in BiGG, VMH, KEGG or MetaCyc, so a group may be only a fragment of its pathway.

reaction | equation | compartment | EC | gene rule | PMID
Acetyl-CoA:acetyl-CoA C-acetyltransferase | CoA + 3-Oxohexanoyl-CoA => Acetyl-CoA + Butyryl-CoA | cytosol | 2.3.1.9, 2.3.1.16 | - | -
Palmitoyl-CoA hydrolase | H2O + Palmitoyl-CoA => CoA + H+ + Palmitate | cytosol | 3.1.2.2, 3.1.2.22 | - | -
Octanoyl-CoA:acetyl-CoA C-acyltransferase | CoA + 3-Oxodecanoyl-CoA => Acetyl-CoA + Octanoyl-CoA | cytosol | 2.3.1.16 | - | -
myristoyl-CoA:acetylCoA C-myristoyltransferase | CoA + 3-Oxopalmitoyl-CoA => Acetyl-CoA + Myristoyl-CoA | cytosol | 2.3.1.16, 2.3.1.155 | - | -
Decanoyl-CoA:acetyl-CoA C-acyltransferase | CoA + 3-Oxododecanoyl-CoA => Acetyl-CoA + Decanoyl-CoA | cytosol | 2.3.1.16 | - | -
Hexanoyl-CoA:acetyl-CoA C-acyltransferase | CoA + 3-Oxooctanoyl-CoA => Acetyl-CoA + Hexanoyl-CoA | cytosol | 2.3.1.16 | - | -
Lauroyl-CoA:acetyl-CoA C-acyltransferase | CoA + 3-Oxotetradecanoyl-CoA => Acetyl-CoA + Lauroyl-CoA | cytosol | 2.3.1.16 | - | -